One subsystem of iPC815 (pascalaldo/bigg_models_data), a genome-scale metabolic model of an organism or community that the file does not name: 214 reactions and 20 genes (part 2 of 2).
The model file names no subsystems; reactions are grouped by the subsystem or pathway that their identifiers have in BiGG, VMH, KEGG or MetaCyc, so a group may be only a fragment of its pathway.

- 2-Acyl-sn-glycero-3-phosphoglycerol (n-C16:1) + ATP + Hexadecenoate (n-C16:1) -> AMP + Phosphatidylglycerol (dihexadec-9-enoyl; n-C16:1) + Diphosphate in the cytosol. 2-acyl-glycerophospho-glycerol acyltransferase (n-C16:1), encoded by YPO0793.
- 2-octadecanoyl-sn-glycerol 3-phosphate + H2O -> Glycerol 3-phosphate + 2 H+ + octadecanoate (n-C18:0) in the cytosol. Lysophospholipase L2 (2-acylglycerophosphotidate; n-C18:0) (EC 3.1.1.5), encoded by YPO3830.
- 2-Acyl-sn-glycero-3-phosphoethanolamine (n-C18:0) + ATP + octadecanoate (n-C18:0) -> AMP + phosphatidylethanolamine (dioctadecanoyl; n-C18:0) + Diphosphate in the cytosol. 2-acyl-glycerophospho-ethanolamine acyltransferase (n-C18:0) (EC 2.3.1.40), encoded by YPO0793.
- 2-Acyl-sn-glycero-3-phosphoglycerol (n-C18:0) + ATP + octadecanoate (n-C18:0) -> AMP + Phosphatidylglycerol (dioctadecanoyl; n-C18:0) + Diphosphate in the cytosol. 2-acyl-glycerophospho-glycerol acyltransferase (n-C18:0), encoded by YPO0793.
- 2-octadec-11-enoyl-sn-glycerol 3-phosphate + H2O -> Glycerol 3-phosphate + 2 H+ + octadecenoate (n-C18:1) in the cytosol. Lysophospholipase L2 (2-acylglycerophosphotidate; n-C18:1), encoded by YPO3830.
- 2-Acyl-sn-glycero-3-phosphoethanolamine (n-C18:1) + ATP + octadecenoate (n-C18:1) -> AMP + phosphatidylethanolamine (dioctadec-11-enoyl; n-C18:1) + Diphosphate in the cytosol. 2-acyl-glycerophospho-ethanolamine acyltransferase (n-C18:1), encoded by YPO0793.
- 2-Acyl-sn-glycero-3-phosphoglycerol (n-C18:1) + ATP + octadecenoate (n-C18:1) -> AMP + Phosphatidylglycerol (dioctadec-11-enoyl; n-C18:1) + Diphosphate in the cytosol. 2-acyl-glycerophospho-glycerol acyltransferase (n-C18:1), encoded by YPO0793.
- 2-Acyl-sn-glycero-3-phosphoethanolamine (n-C12:0) + H2O -> Dodecanoate (n-C12:0) + sn-Glycero-3-phosphoethanolamine + H+ in the cytosol. Lysophospholipase L2 (2-acylglycerophosphoethanolamine; n-C12:0), encoded by YPO3830.
- 2-Acyl-sn-glycero-3-phosphoethanolamine (n-C14:0) + H2O -> sn-Glycero-3-phosphoethanolamine + H+ + tetradecanoate (n-C14:0) in the cytosol. Lysophospholipase L2 (2-acylglycerophosphoethanolamine; n-C14:0), encoded by YPO3830.
- 2-Acyl-sn-glycero-3-phosphoethanolamine (n-C14:1) + H2O -> sn-Glycero-3-phosphoethanolamine + H+ + tetradecenoate (n-C14:1) in the cytosol. Lysophospholipase L2 (2-acylglycerophosphoethanolamine; n-C14:1), encoded by YPO3830.
- 2-Acyl-sn-glycero-3-phosphoethanolamine (n-C16:0) + H2O -> sn-Glycero-3-phosphoethanolamine + H+ + Hexadecanoate (n-C16:0) in the cytosol. Lysophospholipase L2 (2-acylglycerophosphoethanolamine; n-C16:0) (EC 3.1.1.5), encoded by YPO3830.
- 2-Acyl-sn-glycero-3-phosphoethanolamine (n-C16:1) + H2O -> sn-Glycero-3-phosphoethanolamine + H+ + Hexadecenoate (n-C16:1) in the cytosol. Lysophospholipase L2 (2-acylglycerophosphoethanolamine; n-C16:1), encoded by YPO3830.
- 2-Acyl-sn-glycero-3-phosphoethanolamine (n-C18:0) + H2O -> sn-Glycero-3-phosphoethanolamine + H+ + octadecanoate (n-C18:0) in the cytosol. Lysophospholipase L2 (2-acylglycerophosphoethanolamine; n-C18:0) (EC 3.1.1.5), encoded by YPO3830.
- 2-Acyl-sn-glycero-3-phosphoethanolamine (n-C18:1) + H2O -> sn-Glycero-3-phosphoethanolamine + H+ + octadecenoate (n-C18:1) in the cytosol. Lysophospholipase L2 (2-acylglycerophosphoethanolamine; n-C18:1), encoded by YPO3830.
- 2-Acyl-sn-glycero-3-phosphoglycerol (n-C12:0) + H2O -> Dodecanoate (n-C12:0) + Glycerophosphoglycerol + H+ in the cytosol. Lysophospholipase L2 (2-acylglycerophosphoglycerol; n-C12:0), encoded by YPO3830.
- 2-Acyl-sn-glycero-3-phosphoglycerol (n-C14:0) + H2O -> Glycerophosphoglycerol + H+ + tetradecanoate (n-C14:0) in the cytosol. Lysophospholipase L2 (2-acylglycerophosphoglycerol; n-C14:0), encoded by YPO3830.
- 2-Acyl-sn-glycero-3-phosphoglycerol (n-C14:1) + H2O -> Glycerophosphoglycerol + H+ + tetradecenoate (n-C14:1) in the cytosol. Lysophospholipase L2 (2-acylglycerophosphoglycerol; n-C14:1), encoded by YPO3830.
- 2-Acyl-sn-glycero-3-phosphoglycerol (n-C16:0) + H2O -> Glycerophosphoglycerol + H+ + Hexadecanoate (n-C16:0) in the cytosol. Lysophospholipase L2 (2-acylglycerophosphoglycerol; n-C16:0), encoded by YPO3830.
- 2-Acyl-sn-glycero-3-phosphoglycerol (n-C16:1) + H2O -> Glycerophosphoglycerol + H+ + Hexadecenoate (n-C16:1) in the cytosol. Lysophospholipase L2 (2-acylglycerophosphoglycerol; n-C16:1), encoded by YPO3830.
- 2-Acyl-sn-glycero-3-phosphoglycerol (n-C18:0) + H2O -> Glycerophosphoglycerol + H+ + octadecanoate (n-C18:0) in the cytosol. Lysophospholipase L2 (2-acylglycerophosphoglycerol; n-C18:0), encoded by YPO3830.
- 2-Acyl-sn-glycero-3-phosphoglycerol (n-C18:1) + H2O -> Glycerophosphoglycerol + H+ + octadecenoate (n-C18:1) in the cytosol. Lysophospholipase L2 (2-acylglycerophosphoglycerol; n-C18:1), encoded by YPO3830.
- H2O + 1;2-didodecanoyl-sn-glycerol 3-phosphate -> 1;2-Diacyl-sn-glycerol (didodecanoyl; n-C12:0) + Phosphate in the periplasm. Phosphatidate phosphatase (periplasmic; n-C12:0), encoded by YPO2223.
- H2O + 1;2-ditetradecanoyl-sn-glycerol 3-phosphate -> 1;2-Diacyl-sn-glycerol (ditetradecanoyl; n-C14:0) + Phosphate in the periplasm. Phosphatidate phosphatase (periplasmic; n-C14:0), encoded by YPO2223.
- H2O + 1;2-ditetradec-7-enoyl-sn-glycerol 3-phosphate -> 1;2-Diacyl-sn-glycerol (ditetradec-7-enoyl; n-C14:1) + Phosphate in the periplasm. Phosphatidate phosphatase (periplasmic; n-C14:1), encoded by YPO2223.
- H2O + 1;2-dihexadecanoyl-sn-glycerol 3-phosphate -> 1;2-Diacyl-sn-glycerol (dihexadecanoyl; n-C16:0) + Phosphate in the periplasm. Phosphatidate phosphatase (periplasmic; n-C16:0) (EC 3.1.3.4), encoded by YPO2223.
- H2O + 1;2-dihexadec-9-enoyl-sn-glycerol 3-phosphate -> 1;2-Diacyl-sn-glycerol (dihexadec-9-enoyl; n-C16:1) + Phosphate in the periplasm. Phosphatidate phosphatase (periplasmic; n-C16:1), encoded by YPO2223.
- H2O + 1;2-dioctadecanoyl-sn-glycerol 3-phosphate -> 1;2-Diacyl-sn-glycerol (dioctadecanoyl; n-C18:0) + Phosphate in the periplasm. Phosphatidate phosphatase (periplasmic; n-C18:0), encoded by YPO2223.
- H2O + 1;2-dioctadec-11-enoyl-sn-glycerol 3-phosphate -> 1;2-Diacyl-sn-glycerol (dioctadec-11-enoyl; n-C18:1) + Phosphate in the periplasm. Phosphatidate phosphatase (periplasmic; n-C18:1), encoded by YPO2223.
- H2O + Phosphatidylglycerophosphate (didodecanoyl; n-C12:0) -> Phosphatidylglycerol (didodecanoyl; n-C12:0) + Phosphate in the periplasm. phosphatidylglycerol phosphate phosphatase (periplasm; n-C14:0) (EC 3.1.3.27), encoded by YPO2223 or YPO3179.
- 2 Phosphatidylglycerol (didodecanoyl; n-C12:0) <-> cardiolipin (tetradodecanoyl; n-C12:0) + Glycerol in the periplasm. cardiolipin synthase (periplasmic; n-C12:0), encoded by YPO2188.
- 2 Phosphatidylglycerol (ditetradecanoyl; n-C14:0) <-> cardiolipin (tetratetradecanoyl; n-C14:0) + Glycerol in the periplasm. cardiolipin synthase (periplasmic; n-C14:0), encoded by YPO2188.
- 2 Phosphatidylglycerol (ditetradec-7-enoyl; n-C14:1) <-> cardiolipin (tetratetradec-7-enoyl; n-C14:1) + Glycerol in the periplasm. cardiolipin synthase (periplasmic; n-C14:1), encoded by YPO2188.
- 2 Phosphatidylglycerol (dihexadecanoyl; n-C16:0) <-> cardiolipin (tetrahexadecanoyl; n-C16:0) + Glycerol in the periplasm. cardiolipin synthase (periplasmic; n-C16:0), encoded by YPO2188.
- 2 Phosphatidylglycerol (dihexadec-9-enoyl; n-C16:1) <-> cardiolipin (tetrahexadec-9-enoyl; n-C16:1) + Glycerol in the periplasm. cardiolipin synthase (periplasmic; n-C16:1), encoded by YPO2188.
- 2 Phosphatidylglycerol (dioctadecanoyl; n-C18:0) <-> cardiolipin (tetraoctadecanoyl; n-C18:0) + Glycerol in the periplasm. cardiolipin synthase (periplasmic; n-C18:0), encoded by YPO2188.
- 2 Phosphatidylglycerol (dioctadec-11-enoyl; n-C18:1) <-> cardiolipin (tetraoctadec-11-enoyl; n-C18:1) + Glycerol in the periplasm. cardiolipin synthase (periplasmic; n-C18:1), encoded by YPO2188.
- H2O + Phosphatidylglycerol (didodecanoyl; n-C12:0) -> 2-Acyl-sn-glycero-3-phosphoglycerol (n-C12:0) + Dodecanoate (n-C12:0) + H+ in the periplasm. Phospholipase A1 (phosphatidylglycerol; n-C12:0) (periplasm), encoded by YPO3834.
- H2O + Phosphatidylglycerol (didodecanoyl; n-C12:0) -> 1-Acyl-sn-glycero-3-phosphoglycerol (n-C12:0) + Dodecanoate (n-C12:0) + H+ in the periplasm. Phospholipase A2 (phosphatidylglycerol; n-C12:0) (periplasm), encoded by YPO3834.
- 1-Acyl-sn-glycero-3-phosphoglycerol (n-C12:0) + H2O -> Dodecanoate (n-C12:0) + Glycerophosphoglycerol + H+ in the periplasm. Lysophospholipase L1 (2-acylglycerophosphoglycerol; n-C12:0) (periplasm), encoded by YPO3080.
- H2O + Phosphatidylglycerophosphate (ditetradecanoyl; n-C14:0) -> Phosphatidylglycerol (ditetradecanoyl; n-C14:0) + Phosphate in the periplasm. phosphatidylglycerol phosphate phosphatase (periplasm; n-C14:0), encoded by YPO2223 or YPO3179.
- H2O + Phosphatidylglycerol (ditetradecanoyl; n-C14:0) -> 2-Acyl-sn-glycero-3-phosphoglycerol (n-C14:0) + H+ + tetradecanoate (n-C14:0) in the periplasm. Phospholipase A1 (phosphatidylglycerol; n-C14:0) (periplasm), encoded by YPO3834.
- H2O + Phosphatidylglycerol (ditetradecanoyl; n-C14:0) -> 1-Acyl-sn-glycero-3-phosphoglycerol (n-C14:0) + H+ + tetradecanoate (n-C14:0) in the periplasm. Phospholipase A2 (phosphatidylglycerol; n-C14:0) (periplasm), encoded by YPO3834.
- 1-Acyl-sn-glycero-3-phosphoglycerol (n-C14:0) + H2O -> Glycerophosphoglycerol + H+ + tetradecanoate (n-C14:0) in the periplasm. Lysophospholipase L1 (2-acylglycerophosphoglycerol; n-C14:0) (periplasm), encoded by YPO3080.
- H2O + Phosphatidylglycerophosphate (ditetradec-7-enoyl; n-C14:1) -> Phosphatidylglycerol (ditetradec-7-enoyl; n-C14:1) + Phosphate in the periplasm. phosphatidylglycerol phosphate phosphatase (periplasm; n-C14:1), encoded by YPO3179 or YPO2223.
- H2O + Phosphatidylglycerol (ditetradec-7-enoyl; n-C14:1) -> 2-Acyl-sn-glycero-3-phosphoglycerol (n-C14:1) + H+ + tetradecenoate (n-C14:1) in the periplasm. Phospholipase A1 (phosphatidylglycerol; n-C14:1) (periplasm), encoded by YPO3834.
- H2O + Phosphatidylglycerol (ditetradec-7-enoyl; n-C14:1) -> 1-Acyl-sn-glycero-3-phosphoglycerol (n-C14:1) + H+ + tetradecenoate (n-C14:1) in the periplasm. Phospholipase A2 (phosphatidylglycerol; n-C14:1) (periplasm), encoded by YPO3834.
- 1-Acyl-sn-glycero-3-phosphoglycerol (n-C14:1) + H2O -> Glycerophosphoglycerol + H+ + tetradecenoate (n-C14:1) in the periplasm. Lysophospholipase L1 (2-acylglycerophosphoglycerol; n-C14:1) (periplasm), encoded by YPO3080.
- H2O + Phosphatidylglycerophosphate (dihexadecanoyl; n-C16:0) -> Phosphatidylglycerol (dihexadecanoyl; n-C16:0) + Phosphate in the periplasm. phosphatidylglycerol phosphate phosphatase (periplasm; n-C16:0) (EC 3.1.3.27), encoded by YPO3179 or YPO2223.
- applipoprotein + Phosphatidylglycerol (dihexadecanoyl; n-C16:0) -> 2-Acyl-sn-glycero-3-phosphoglycerol (n-C16:0) + lipoprotein in the periplasm. apolipoprotein N-acyltransferase (phosphatidylglycerol; periplasm), encoded by YPO2616 and YPO2394.
- H2O + Phosphatidylglycerol (dihexadecanoyl; n-C16:0) -> 2-Acyl-sn-glycero-3-phosphoglycerol (n-C16:0) + H+ + Hexadecanoate (n-C16:0) in the periplasm. Phospholipase A1 (phosphatidylglycerol; n-C16:0) (periplasm), encoded by YPO3834.
- H2O + Phosphatidylglycerol (dihexadecanoyl; n-C16:0) -> 1-Acyl-sn-glycero-3-phosphoglycerol (n-C16:0) + H+ + Hexadecanoate (n-C16:0) in the periplasm. Phospholipase A2 (phosphatidylglycerol; n-C16:0) (periplasm), encoded by YPO3834.
- 1-Acyl-sn-glycero-3-phosphoglycerol (n-C16:0) + H2O -> Glycerophosphoglycerol + H+ + Hexadecanoate (n-C16:0) in the periplasm. Lysophospholipase L1 (2-acylglycerophosphoglycerol; n-C16:0) (periplasm), encoded by YPO3080.
- H2O + Phosphatidylglycerophosphate (dihexadec-9-enoyl; n-C16:1) -> Phosphatidylglycerol (dihexadec-9-enoyl; n-C16:1) + Phosphate in the periplasm. phosphatidylglycerol phosphate phosphatase (periplasm; n-C16:1) (EC 3.1.3.27), encoded by YPO2223 or YPO3179.
- H2O + Phosphatidylglycerol (dihexadec-9-enoyl; n-C16:1) -> 2-Acyl-sn-glycero-3-phosphoglycerol (n-C16:1) + H+ + Hexadecenoate (n-C16:1) in the periplasm. Phospholipase A1 (phosphatidylglycerol; n-C16:1) (periplasm), encoded by YPO3834.
- H2O + Phosphatidylglycerol (dihexadec-9-enoyl; n-C16:1) -> 1-Acyl-sn-glycero-3-phosphoglycerol (n-C16:1) + H+ + Hexadecenoate (n-C16:1) in the periplasm. Phospholipase A2 (phosphatidylglycerol; n-C16:1) (periplasm), encoded by YPO3834.
- 1-Acyl-sn-glycero-3-phosphoglycerol (n-C16:1) + H2O -> Glycerophosphoglycerol + H+ + Hexadecenoate (n-C16:1) in the periplasm. Lysophospholipase L1 (2-acylglycerophosphoglycerol; n-C16:1) (periplasm), encoded by YPO3080.
- H2O + Phosphatidylglycerophosphate (dioctadecanoyl; n-C18:0) -> Phosphatidylglycerol (dioctadecanoyl; n-C18:0) + Phosphate in the periplasm. phosphatidylglycerol phosphate phosphatase (periplasm; n-C18:0) (EC 3.1.3.27), encoded by YPO2223 or YPO3179.
- H2O + Phosphatidylglycerol (dioctadecanoyl; n-C18:0) -> 2-Acyl-sn-glycero-3-phosphoglycerol (n-C18:0) + H+ + octadecanoate (n-C18:0) in the periplasm. Phospholipase A1 (phosphatidylglycerol; n-C18:0) (periplasm), encoded by YPO3834.
- H2O + Phosphatidylglycerol (dioctadecanoyl; n-C18:0) -> 1-Acyl-sn-glycero-3-phosphoglycerol (n-C18:0) + H+ + octadecanoate (n-C18:0) in the periplasm. Phospholipase A2 (phosphatidylglycerol; n-C18:0) (periplasm), encoded by YPO3834.
- 1-Acyl-sn-glycero-3-phosphoglycerol (n-C18:0) + H2O -> Glycerophosphoglycerol + H+ + octadecanoate (n-C18:0) in the periplasm. Lysophospholipase L1 (2-acylglycerophosphoglycerol; n-C18:0) (periplasm), encoded by YPO3080.
- H2O + Phosphatidylglycerophosphate (dioctadec-11-enoyl; n-C18:1) -> Phosphatidylglycerol (dioctadec-11-enoyl; n-C18:1) + Phosphate in the periplasm. phosphatidylglycerol phosphate phosphatase (periplasm; n-C18:1) (EC 3.1.3.27), encoded by YPO3179 or YPO2223.
- H2O + Phosphatidylglycerol (dioctadec-11-enoyl; n-C18:1) -> 2-Acyl-sn-glycero-3-phosphoglycerol (n-C18:1) + H+ + octadecenoate (n-C18:1) in the periplasm. Phospholipase A1 (phosphatidylglycerol; n-C18:1) (periplasm), encoded by YPO3834.
- H2O + Phosphatidylglycerol (dioctadec-11-enoyl; n-C18:1) -> 1-Acyl-sn-glycero-3-phosphoglycerol (n-C18:1) + H+ + octadecenoate (n-C18:1) in the periplasm. Phospholipase A2 (phosphatidylglycerol; n-C18:1) (periplasm), encoded by YPO3834.
- 1-Acyl-sn-glycero-3-phosphoglycerol (n-C18:1) + H2O -> Glycerophosphoglycerol + H+ + octadecenoate (n-C18:1) in the periplasm. Lysophospholipase L1 (2-acylglycerophosphoglycerol; n-C18:1) (periplasm), encoded by YPO3080.
- H2O + 1;2-didodecanoyl-sn-glycerol 3-phosphate -> 2-dodecanoyl-sn-glycerol 3-phosphate + Dodecanoate (n-C12:0) in the periplasm. Phospholipase A1 (phosphatidate; n-C12:0) (periplasm) (EC 3.1.1.32), encoded by YPO3834.
- H2O + 1;2-ditetradecanoyl-sn-glycerol 3-phosphate -> 2-tetradecanoyl-sn-glycerol 3-phosphate + tetradecanoate (n-C14:0) in the periplasm. Phospholipase A1 (phosphatidate; n-C14:0) (periplasm) (EC 3.1.1.32), encoded by YPO3834.
- H2O + 1;2-ditetradec-7-enoyl-sn-glycerol 3-phosphate -> 2-tetradec-7-enoyl-sn-glycerol 3-phosphate + tetradecenoate (n-C14:1) in the periplasm. Phospholipase A1 (phosphatidate; n-C14:1) (periplasm) (EC 3.1.1.32), encoded by YPO3834.
- H2O + 1;2-dihexadecanoyl-sn-glycerol 3-phosphate -> 2-hexadecanoyl-sn-glycerol 3-phosphate + Hexadecanoate (n-C16:0) in the periplasm. Phospholipase A1 (phosphatidate; n-C16:0) (periplasm) (EC 3.1.1.32), encoded by YPO3834.
- H2O + 1;2-dihexadec-9-enoyl-sn-glycerol 3-phosphate -> 2-hexadec-9-enoyl-sn-glycerol 3-phosphate + Hexadecenoate (n-C16:1) in the periplasm. Phospholipase A1 (phosphatidate; n-C16:1) (periplasm), encoded by YPO3834.
- H2O + 1;2-dioctadecanoyl-sn-glycerol 3-phosphate -> 2-octadecanoyl-sn-glycerol 3-phosphate + octadecanoate (n-C18:0) in the periplasm. Phospholipase A1 (phosphatidate; n-C18:0) (periplasm) (EC 3.1.1.32), encoded by YPO3834.
- H2O + 1;2-dioctadec-11-enoyl-sn-glycerol 3-phosphate -> 2-octadec-11-enoyl-sn-glycerol 3-phosphate + octadecenoate (n-C18:1) in the periplasm. Phospholipase A1 (phosphatidate; n-C18:1) (periplasm), encoded by YPO3834.
- H2O + phosphatidylethanolamine (didodecanoyl; n-C12:0) -> 2-Acyl-sn-glycero-3-phosphoethanolamine (n-C12:0) + Dodecanoate (n-C12:0) + H+ in the periplasm. Phospholipase A1 (phosphatidylethanolamine; n-C12:0) (periplasm), encoded by YPO3834.
- H2O + phosphatidylethanolamine (ditetradecanoyl; n-C14:0) -> 2-Acyl-sn-glycero-3-phosphoethanolamine (n-C14:0) + H+ + tetradecanoate (n-C14:0) in the periplasm. Phospholipase A1 (phosphatidylethanolamine; n-C14:0) (periplasm), encoded by YPO3834.
- H2O + phosphatidylethanolamine (ditetradec-7-enoyl; n-C14:1) -> 2-Acyl-sn-glycero-3-phosphoethanolamine (n-C14:1) + H+ + tetradecenoate (n-C14:1) in the periplasm. Phospholipase A1 (phosphatidylethanolamine; n-C14:1) (periplasm), encoded by YPO3834.
- H2O + phosphatidylethanolamine (dihexadecanoyl; n-C16:0) -> 2-Acyl-sn-glycero-3-phosphoethanolamine (n-C16:0) + H+ + Hexadecanoate (n-C16:0) in the periplasm. Phospholipase A1 (phosphatidylethanolamine; n-C16:0) (periplasm) (EC 3.1.1.32), encoded by YPO3834.
- H2O + phosphatidylethanolamine (dihexadec-9enoyl; n-C16:1) -> 2-Acyl-sn-glycero-3-phosphoethanolamine (n-C16:1) + H+ + Hexadecenoate (n-C16:1) in the periplasm. Phospholipase A1 (phosphatidylethanolamine; n-C16:1) (periplasm), encoded by YPO3834.
- H2O + phosphatidylethanolamine (dioctadecanoyl; n-C18:0) -> 2-Acyl-sn-glycero-3-phosphoethanolamine (n-C18:0) + H+ + octadecanoate (n-C18:0) in the periplasm. Phospholipase A1 (phosphatidylethanolamine; n-C18:0) (periplasm) (EC 3.1.1.32), encoded by YPO3834.
- H2O + phosphatidylethanolamine (dioctadec-11-enoyl; n-C18:1) -> 2-Acyl-sn-glycero-3-phosphoethanolamine (n-C18:1) + H+ + octadecenoate (n-C18:1) in the periplasm. Phospholipase A1 (phosphatidylethanolamine; n-C18:1) (periplasm), encoded by YPO3834.
- H2O + 1;2-didodecanoyl-sn-glycerol 3-phosphate -> 1-dodecanoyl-sn-glycerol 3-phosphate + Dodecanoate (n-C12:0) + H+ in the periplasm. Phospholipase A2 (phosphatidate; n-C12:0) (periplasm) (EC 3.1.1.4), encoded by YPO3834.
- 1-dodecanoyl-sn-glycerol 3-phosphate + H2O -> Dodecanoate (n-C12:0) + Glycerol 3-phosphate + H+ in the periplasm. Lysophospholipase L1 (2-acylglycerophosphotidate; n-C12:0) (periplasm) (EC 3.1.1.5), encoded by YPO3080.
- H2O + 1;2-ditetradecanoyl-sn-glycerol 3-phosphate -> 1-tetradecanoyl-sn-glycerol 3-phosphate + H+ + tetradecanoate (n-C14:0) in the periplasm. Phospholipase A2 (phosphatidate; n-C14:0) (periplasm) (EC 3.1.1.4), encoded by YPO3834.
- 1-tetradecanoyl-sn-glycerol 3-phosphate + H2O -> Glycerol 3-phosphate + H+ + tetradecanoate (n-C14:0) in the periplasm. Lysophospholipase L1 (2-acylglycerophosphotidate; n-C14:0) (periplasm) (EC 3.1.1.5), encoded by YPO3080.
- H2O + 1;2-ditetradec-7-enoyl-sn-glycerol 3-phosphate -> 1-tetradec-7-enoyl-sn-glycerol 3-phosphate + H+ + tetradecenoate (n-C14:1) in the periplasm. Phospholipase A2 (phosphatidate; n-C14:1) (periplasm) (EC 3.1.1.4), encoded by YPO3834.
- 1-tetradec-7-enoyl-sn-glycerol 3-phosphate + H2O -> Glycerol 3-phosphate + H+ + tetradecenoate (n-C14:1) in the periplasm. Lysophospholipase L1 (2-acylglycerophosphotidate; n-C14:1) (periplasm) (EC 3.1.1.5), encoded by YPO3080.
- H2O + 1;2-dihexadecanoyl-sn-glycerol 3-phosphate -> 1-hexadecanoyl-sn-glycerol 3-phosphate + H+ + Hexadecanoate (n-C16:0) in the periplasm. Phospholipase A2 (phosphatidate; n-C16:0) (periplasm) (EC 3.1.1.4), encoded by YPO3834.
- 1-hexadecanoyl-sn-glycerol 3-phosphate + H2O -> Glycerol 3-phosphate + H+ + Hexadecanoate (n-C16:0) in the periplasm. Lysophospholipase L1 (2-acylglycerophosphotidate; n-C16:0) (periplasm) (EC 3.1.1.5), encoded by YPO3080.
- H2O + 1;2-dihexadec-9-enoyl-sn-glycerol 3-phosphate -> 1-hexadec-9-enoyl-sn-glycerol 3-phosphate + H+ + Hexadecenoate (n-C16:1) in the periplasm. Phospholipase A2 (phosphatidate; n-C16:1) (periplasm), encoded by YPO3834.
- 1-hexadec-9-enoyl-sn-glycerol 3-phosphate + H2O -> Glycerol 3-phosphate + H+ + Hexadecenoate (n-C16:1) in the periplasm. Lysophospholipase L1 (2-acylglycerophosphotidate; n-C16:1) (periplasm), encoded by YPO3080.
- H2O + 1;2-dioctadecanoyl-sn-glycerol 3-phosphate -> 1-octadecanoyl-sn-glycerol 3-phosphate + H+ + octadecanoate (n-C18:0) in the periplasm. Phospholipase A2 (phosphatidate; n-C18:0) (periplasm) (EC 3.1.1.4), encoded by YPO3834.
- 1-octadecanoyl-sn-glycerol 3-phosphate + H2O -> Glycerol 3-phosphate + H+ + octadecanoate (n-C18:0) in the periplasm. Lysophospholipase L1 (2-acylglycerophosphotidate; n-C18:0) (periplasm) (EC 3.1.1.5), encoded by YPO3080.
- H2O + 1;2-dioctadec-11-enoyl-sn-glycerol 3-phosphate -> 1-octadec-11-enoyl-sn-glycerol 3-phosphate + H+ + octadecenoate (n-C18:1) in the periplasm. Phospholipase A2 (phosphatidate; n-C18:1) (periplasm), encoded by YPO3834.
- 1-octadec-11-enoyl-sn-glycerol 3-phosphate + H2O -> Glycerol 3-phosphate + H+ + octadecenoate (n-C18:1) in the periplasm. Lysophospholipase L1 (2-acylglycerophosphotidate; n-C18:1) (periplasm), encoded by YPO3080.
- H2O + phosphatidylethanolamine (didodecanoyl; n-C12:0) -> 1-Acyl-sn-glycero-3-phosphoethanolamine (n-C12:0) + Dodecanoate (n-C12:0) + H+ in the periplasm. Phospholipase A2 (phosphatidylethanolamine; n-C12:0) (periplasm), encoded by YPO3834.
- 1-Acyl-sn-glycero-3-phosphoethanolamine (n-C12:0) + H2O -> Dodecanoate (n-C12:0) + sn-Glycero-3-phosphoethanolamine + H+ in the periplasm. Lysophospholipase L1 (2-acylglycerophosphoethanolamine; n-C12:0) (periplasm), encoded by YPO3080.
- H2O + phosphatidylethanolamine (ditetradecanoyl; n-C14:0) -> 1-Acyl-sn-glycero-3-phosphoethanolamine (n-C14:0) + H+ + tetradecanoate (n-C14:0) in the periplasm. Phospholipase A2 (phosphatidylethanolamine; n-C14:0) (periplasm), encoded by YPO3834.
- 1-Acyl-sn-glycero-3-phosphoethanolamine (n-C14:0) + H2O -> sn-Glycero-3-phosphoethanolamine + H+ + tetradecanoate (n-C14:0) in the periplasm. Lysophospholipase L1 (2-acylglycerophosphoethanolamine; n-C14:0) (periplasm), encoded by YPO3080.
- H2O + phosphatidylethanolamine (ditetradec-7-enoyl; n-C14:1) -> 1-Acyl-sn-glycero-3-phosphoethanolamine (n-C14:1) + H+ + tetradecenoate (n-C14:1) in the periplasm. Phospholipase A2 (phosphatidylethanolamine; n-C14:1) (periplasm), encoded by YPO3834.
- 1-Acyl-sn-glycero-3-phosphoethanolamine (n-C14:1) + H2O -> sn-Glycero-3-phosphoethanolamine + H+ + tetradecenoate (n-C14:1) in the periplasm. Lysophospholipase L1 (2-acylglycerophosphoethanolamine; n-C14:1) (periplasm), encoded by YPO3080.
- H2O + phosphatidylethanolamine (dihexadecanoyl; n-C16:0) -> 1-Acyl-sn-glycero-3-phosphoethanolamine (n-C16:0) + H+ + Hexadecanoate (n-C16:0) in the periplasm. Phospholipase A2 (phosphatidylethanolamine; n-C16:0) (periplasm), encoded by YPO3834.
- 1-Acyl-sn-glycero-3-phosphoethanolamine (n-C16:0) + H2O -> sn-Glycero-3-phosphoethanolamine + H+ + Hexadecanoate (n-C16:0) in the periplasm. Lysophospholipase L1 (2-acylglycerophosphoethanolamine; n-C16:0) (periplasm), encoded by YPO3080.
- H2O + phosphatidylethanolamine (dihexadec-9enoyl; n-C16:1) -> 1-Acyl-sn-glycero-3-phosphoethanolamine (n-C16:1) + H+ + Hexadecenoate (n-C16:1) in the periplasm. Phospholipase A2 (phosphatidylethanolamine; n-C16:1) (periplasm), encoded by YPO3834.
- 1-Acyl-sn-glycero-3-phosphoethanolamine (n-C16:1) + H2O -> sn-Glycero-3-phosphoethanolamine + H+ + Hexadecenoate (n-C16:1) in the periplasm. Lysophospholipase L1 (2-acylglycerophosphoethanolamine; n-C16:1) (periplasm), encoded by YPO3080.
- H2O + phosphatidylethanolamine (dioctadecanoyl; n-C18:0) -> 1-Acyl-sn-glycero-3-phosphoethanolamine (n-C18:0) + H+ + octadecanoate (n-C18:0) in the periplasm. Phospholipase A2 (phosphatidylethanolamine; n-C18:0) (periplasm), encoded by YPO3834.
- 1-Acyl-sn-glycero-3-phosphoethanolamine (n-C18:0) + H2O -> sn-Glycero-3-phosphoethanolamine + H+ + octadecanoate (n-C18:0) in the periplasm. Lysophospholipase L1 (2-acylglycerophosphoethanolamine; n-C18:0) (periplasm), encoded by YPO3080.
- H2O + phosphatidylethanolamine (dioctadec-11-enoyl; n-C18:1) -> 1-Acyl-sn-glycero-3-phosphoethanolamine (n-C18:1) + H+ + octadecenoate (n-C18:1) in the periplasm. Phospholipase A2 (phosphatidylethanolamine; n-C18:1) (periplasm), encoded by YPO3834.
- 1-Acyl-sn-glycero-3-phosphoethanolamine (n-C18:1) + H2O -> sn-Glycero-3-phosphoethanolamine + H+ + octadecenoate (n-C18:1) in the periplasm. Lysophospholipase L1 (2-acylglycerophosphoethanolamine; n-C18:1) (periplasm), encoded by YPO3080.

Subsystem: Glycerophospholipid metabolism